Streptomycin biosynthesis in an organism or community that the file does not name
Subsystem of HOT1A3_Genbank_annotations_parsed_by_Pathway_Tools_gapfill_model_SEED_model (wosnat/HOT1A3-model), a genome-scale metabolic model of an organism or community that the file does not name. It holds 6 reactions and 6 genes.
The model file names no subsystems; reactions are grouped by the subsystem or pathway that their identifiers have in BiGG, VMH, KEGG or MetaCyc, so a group may be only a fragment of its pathway.

1. ATP:D-glucose 6-phosphotransferase, EC 2.7.1.1, 2.7.1.2
   ATP + D-Glucose <-> ADP + H+ + D-glucose-6-phosphate  (cytosol_0)
   Genes: ACZ81_RS11740

2. dTTP:alpha-D-glucose-1-phosphate thymidylyltransferase, EC 2.7.7.24
   Glucose-1-phosphate + TTP -> PPi + dTDPglucose  (cytosol_0)
   Genes: ACZ81_RS17055

3. dTDPglucose 4,6-hydro-lyase, EC 4.2.1.46
   dTDPglucose -> H2O + dTDP-4-oxo-6-deoxy-D-glucose  (cytosol_0)
   Genes: ACZ81_RS17040

4. dTDP-4-dehydro-6-deoxy-D-glucose 3,5-epimerase, EC 5.1.3.13
   dTDP-4-oxo-6-deoxy-D-glucose <-> dTDP-4-oxo-L-rhamnose  (cytosol_0)
   Genes: ACZ81_RS17050

5. dTDP-6-deoxy-L-mannose:NADP+ 4-oxidoreductase, EC 1.1.1.133
   NADP + dTDP-rhamnose <-> NADPH + H+ + dTDP-4-oxo-L-rhamnose  (cytosol_0)
   Genes: ACZ81_RS17045

6. 1D myo Inositol 3 phosphate phosphohydrolase, EC 3.1.3.25
   H2O + Inositol 3-phosphate -> Phosphate + L-Inositol  (cytosol_0)
   Genes: ACZ81_RS13565

Genes: ACZ81_RS11740, ACZ81_RS17050, ACZ81_RS17040, ACZ81_RS17055, ACZ81_RS13565, ACZ81_RS17045